Glycolysis/gluconeogenesis in Campylobacter coli 2548
Subsystem of AGORA2 Campylobacter coli 2548, a genome-scale metabolic model of Campylobacter coli 2548, version 2.01. It holds 20 reactions and 21 genes.

- Ethanol + Nicotinamide adenine dinucleotide ⇌ Acetaldehyde + proton + Nicotinamide adenine dinucleotide - reduced in the cytosol. alcohol dehydrogenase (ethanol) (EC 1.1.1.1, 1.1.1.71), encoded by (WP_002788731.1 or CCO105_RS06105) or (CCO105_RS06105 or WP_002788731.1).
- Acetaldehyde + Water + Nicotinamide adenine dinucleotide → Acetate + 2 proton + Nicotinamide adenine dinucleotide - reduced in the cytosol. Aldehyde Dehydrogenase (Acetaldehyde, NAD) (EC 1.2.1.3, 1.2.1.5), encoded by aldA.
- Acetate + ATP + Coenzyme A → Acetyl-CoA + AMP + Diphosphate in the cytosol. Acetyl Coenzyme A Synthetase (EC 6.2.1.1), encoded by WP_002779507.1 or CCO105_RS04295 or CCO105_RS06040.
- D-Glycerate 2-phosphate ⇌ Water + Phosphoenolpyruvate in the cytosol. Enolase (EC 4.2.1.11), encoded by 887315.3.309_3.peg.
- ADP + proton + Phosphoenolpyruvate → ATP + Pyruvate in the cytosol. Pyruvate Kinase (EC 2.7.1.40), encoded by 887315.3.408_36.peg.
- L-lactate + Nicotinamide adenine dinucleotide ⇌ proton + Nicotinamide adenine dinucleotide - reduced + Pyruvate in the cytosol. L-Lactate Dehydrogenase (EC 1.1.1.27), encoded by CCO105_RS05475 or CCO105_RS05475.
- D-Fructose 1,6-bisphosphate ⇌ Dihydroxyacetone phosphate + Glyceraldehyde 3-phosphate in the cytosol. Fructose-Bisphosphate Aldolase (EC 4.1.2.13), encoded by 887315.3.1212_5.peg.
- Dihydroxyacetone phosphate ⇌ Glyceraldehyde 3-phosphate in the cytosol. Triose-Phosphate Isomerase (EC 5.3.1.1), encoded by 887315.3.718_45.peg.
- Glyceraldehyde 3-phosphate + Nicotinamide adenine dinucleotide + hydrogenphosphate ⇌ 3-Phospho-D-glyceroyl phosphate + proton + Nicotinamide adenine dinucleotide - reduced in the cytosol. Glyceraldehyde-3-Phosphate Dehydrogenase (EC 1.2.1.12, 1.2.1.59), encoded by 887315.3.720_11.peg.
- 3-Phospho-D-glyceroyl phosphate ⇌ 2,3-bisphosphonato-D-glycerate(5-) + proton in the cytosol. Diphosphoglyceromutase (EC 5.4.2.4), encoded by CCO105_RS05210.
- Glyceraldehyde 3-phosphate + Nicotinamide adenine dinucleotide phosphate + hydrogenphosphate ⇌ 3-Phospho-D-glyceroyl phosphate + proton + Nicotinamide adenine dinucleotide phosphate - reduced in the cytosol. D-Glyceraldehyde-3-phosphate:NADP+ oxidoreductase(phosphorylating) (EC 1.2.1.13, 1.2.1.59), encoded by 887315.3.1500_12.peg.
- 3-Phospho-D-glycerate + ATP ⇌ 3-Phospho-D-glyceroyl phosphate + ADP in the cytosol. Phosphoglycerate Kinase (EC 2.7.2.3), encoded by 887315.3.719_30.peg.
- D-Fructose 1,6-bisphosphate + Water → D-Fructose 6-phosphate + hydrogenphosphate in the cytosol. Fructose-Bisphosphatase (EC 3.1.3.11), encoded by 887315.3.1344_8.peg.
- beta-D-glucose 6-phosphate ⇌ D-Fructose 6-phosphate in the cytosol. beta-D-Glucose 6-phosphate ketol-isomerase (EC 5.3.1.9), encoded by CCO105_RS06030 or WP_002779505.1.
- D-Glucose 6-phosphate ⇌ D-Fructose 6-phosphate in the cytosol. Glucose-6-Phosphate Isomerase (EC 5.3.1.9), encoded by 887315.3.553_27.peg.
- ATP + D-Tagatose 6-phosphate → ADP + proton + D-Tagatose 1,6-biphosphate in the cytosol. Phosphofructokinase (EC 2.7.1.11), encoded by WP_002777179.1.
- D-Glycerate 2-phosphate ⇌ 3-Phospho-D-glycerate in the cytosol. Phosphoglycerate Mutase (EC 5.4.2.1, 5.4.2.11, 5.4.2.12), encoded by 887315.3.1177_34.peg.
- D-Glucose 1-phosphate ⇌ D-Glucose 6-phosphate in the cytosol. Phosphoglucomutase (EC 5.4.2.2, 5.4.2.5, 5.4.2.8), encoded by CCO105_RS05210.
- D-Glucose 6-phosphate ⇌ beta-D-glucose 6-phosphate in the cytosol. alpha-D-Glucose 6-phosphate ketol-isomerase (EC 5.3.1.9), encoded by CCO105_RS06030 or WP_002779505.1.
- D-Glyceraldehyde + Water + Nicotinamide adenine dinucleotide ⇌ D-glycerate + 2 proton + Nicotinamide adenine dinucleotide - reduced in the cytosol. D-Glyceraldehyde:NAD+ Oxidoreductase Ec:1.2.1.3, encoded by aldA.

Genes: WP_002779507.1, CCO105_RS04295, CCO105_RS06040, WP_002788731.1, CCO105_RS06105, aldA, CCO105_RS05210, 887315.3.309_3.peg, 887315.3.1212_5.peg, 887315.3.1344_8.peg, CCO105_RS06030, WP_002779505.1, 887315.3.720_11.peg, 887315.3.1500_12.peg, CCO105_RS05475, WP_002777179.1, 887315.3.553_27.peg, 887315.3.719_30.peg, 887315.3.1177_34.peg, 887315.3.408_36.peg, 887315.3.718_45.peg